2016_06_29_EIs (marichards/methanococcus): De Novo Pyrimidine Synthesis
Organism: an organism or community that the file does not name
7 reactions and 11 genes.

1. UMP:pyrophosphate phosphoribosyltransferase (rxn00711[c0]), EC 2.4.2.9
   Uracil + PRPP → PPi + UMP  (cytosol)
   Genes: MMP0680

2. (S)-Dihydroorotate amidohydrolase (rxn01465[c0]), EC 3.5.2.3
   H2O + S-Dihydroorotate ⇌ H+ + N-Carbamoyl-L-aspartate  (cytosol)
   Genes: MMP1009

3. Carbon-dioxide:L-glutamine amido-ligase (ADP-forming, (rxn00414[c0]), EC 6.3.5.5
   H2O + 2 ATP + H2CO3 + L-Glutamine → H+ + Phosphate + 2 ADP + L-Glutamate + Carbamoylphosphate  (cytosol)
   Genes: MMP1589 and MMP1013

4. Carbamoyl-phosphate:L-aspartate carbamoyltransferase (rxn01018[c0]), EC 2.1.3.2
   L-Aspartate + Carbamoylphosphate → 2 H+ + Phosphate + N-Carbamoyl-L-aspartate  (cytosol)
   Genes: MMP1104 or MMP1659

5. (S)-Dihydroorotate:(acceptor) oxidoreductase (rxn01361[c0]), EC 1.3.1.14, 1.3.99.11, 1.3.3.2
   NAD + S-Dihydroorotate ⇌ H+ + NADH + Orotate  (cytosol)
   Genes: MMP0439 and MMP0919

6. Orotidine-5'-phosphate:pyrophosphate phosphoribosyltransferase (rxn01362[c0]), EC 2.4.2.10
   PRPP + Orotate → PPi + Orotidylic acid  (cytosol)
   Genes: MMP0079 or MMP1492

7. Orotidine-5'-phosphate carboxy-lyase (rxn00710[c0]), EC 4.1.1.23
   H+ + Orotidylic acid → CO2 + UMP  (cytosol)
   Genes: MMP0602